One subsystem of Path2Models BMID000000140679, a genome-scale metabolic model of Streptococcus parasanguinis (strain ATCC 15912 / DSM 6778 / CIP 104372 / LMG 14537): 2 reactions and 1 gene.
The model assigns no subsystems; reactions are grouped by the KEGG pathway of their KEGG reaction, so a group may be only a fragment of its pathway. Arrows are two-way because the pipeline did not curate directions.

reaction | equation | compartment | EC | gene rule | PMID
(N-Acetylneuraminyl)-galactosylglucosylceramide N-acetylgalactosaminyltransferase | H(+) + UDP + beta-D-GalNAc-(1->4)-[alpha-Neu5Ac-(2->3)]-beta-D-Gal-(1->4)-beta-D-Glc-(1<->1')-Cer <=> UDP-N-acetyl-alpha-D-galactosamine + alpha-N-acetylneuraminyl-(2->3)-alpha-D-galactosyl-(1->4)-beta-D-glucosyl-(1<->1)-ceramide | intracellular | 2.4.1.165, 2.4.1.92 | HMPREF0833_RS09415 | -
N-Acetyl-D-galactosaminyl-(N-acetylneuraminyl)-D-galactosyl-D- glucosylceramide N-acetylhexosaminohydrolase | H2O + beta-D-GalNAc-(1->4)-[alpha-Neu5Ac-(2->3)]-beta-D-Gal-(1->4)-beta-D-Glc-(1<->1')-Cer <=> N-acetyl-D-galactosamine + alpha-N-acetylneuraminyl-(2->3)-alpha-D-galactosyl-(1->4)-beta-D-glucosyl-(1<->1)-ceramide | intracellular | 3.2.1.52 | HMPREF0833_RS09415 | -

Subsystem: Glycosphingolipid biosynthesis - ganglio series